Heme synthesis in Escherichia coli P0298942 14
Subsystem of AGORA2 Escherichia coli P0298942 14, a genome-scale metabolic model of Escherichia coli P0298942 14, version 2.01. It holds 9 reactions and 8 genes.

1. Ferrochelatase, Cytosol
   Fe2+ + Protoporphyrin -> 2 proton + Protoheme  (cytosol)
   Genes: ECP029894214_RS19765

2. Heme O synthase, EC 2.5.1.-
   Farnesyl diphosphate + Water + Protoheme -> Heme O + Diphosphate  (cytosol)
   Genes: ECP029894214_RS20000

3. glutamate-1-semialdehyde aminotransferase, EC 5.4.3.8
   L-Glutamate 1-semialdehyde <-> 5-Amino-4-oxopentanoate  (cytosol)
   Genes: ECP029894214_RS21380

4. Porphobilinogen Synthase, EC 4.2.1.24
   2 5-Amino-4-oxopentanoate -> 2 Water + proton + Porphobilinogen  (cytosol)
   Genes: ECP029894214_RS20375

5. Hydroxymethylbilane Synthase, EC 2.5.1.61, 4.3.1.8
   Water + 4 Porphobilinogen -> Hydroxymethylbilane + 4 Ammonium  (cytosol)
   Genes: ECP029894214_RS03150

6. Uroporphyrinogen-Iii Synthase, EC 4.2.1.75
   Hydroxymethylbilane -> Water + Uroporphyrinogen III  (cytosol)
   Genes: ECP029894214_RS03155

7. Uroporphyrinogen Decarboxylase (Uroporphyrinogen Iii), EC 4.1.1.37
   4 proton + Uroporphyrinogen III -> 4 Carbon dioxide + Coproporphyrinogen III  (cytosol)
   Genes: ECP029894214_RS02290

8. Coproporphyrinogen Oxidase (O2 Required), EC 1.3.3.3
   Coproporphyrinogen III + 2 proton + O2 -> 2 Carbon dioxide + 2 Water + Protoporphyrinogen IX  (cytosol)
   Genes: ECP029894214_RS0125605

9. uroporphyrinogen decarboxylase (uroporphyrinogen I), EC 4.1.1.37
   UroporphyrinogenI + 4 proton -> 4 Carbon dioxide + Coproporphyrinogen I  (cytosol)
   Genes: ECP029894214_RS02290

Genes: ECP029894214_RS0125605, ECP029894214_RS19765, ECP029894214_RS21380, ECP029894214_RS20000, ECP029894214_RS03150, ECP029894214_RS20375, ECP029894214_RS03155, ECP029894214_RS02290